Glycine, serine and threonine metabolism in Bacteroides thetaiotaomicron (strain ATCC 29148 / DSM 2079 / NCTC 10582 / E50 / VPI-5482)
Subsystem of Path2Models BMID000000141726, a genome-scale metabolic model of Bacteroides thetaiotaomicron (strain ATCC 29148 / DSM 2079 / NCTC 10582 / E50 / VPI-5482). It holds 30 reactions and 52 genes.
The model assigns no subsystems; reactions are grouped by the KEGG pathway of their KEGG reaction, so a group may be only a fragment of its pathway. Arrows are two-way because the pipeline did not curate directions.

reaction | equation | compartment | EC | gene rule | PMID
MNXR861_i: ATP:L-aspartate 4-phosphotransferase | ATP + L-aspartate(1-) <=> 4-phosphonato-L-aspartic acid(2-) + ADP | intracellular | 2.7.2.4 | BT_1375 or BT_2403 or MetaCyc_GJXV_1402_MONOMER or MetaCyc_GJXV_1940_MONOMER | -
MNXR832_i: L-Aspartate-4-semialdehyde:NADP+ oxidoreductase (phosphorylating) | H(+) + 4-phosphonato-L-aspartic acid(2-) + NADPH <=> L-aspartate 4-semialdehyde + NADP(+) + phosphate | intracellular | 1.2.1.11 | BT_3636 or MetaCyc_GJXV_3702_MONOMER | -
MNXR3044_i: L-Homoserine:NAD+ oxidoreductase | H(+) + NADH(2-) + L-aspartate 4-semialdehyde <=> L-homoserine zwitterion + NAD(+) | intracellular | 1.1.1.3 | BT_2403 | -
MNXR3045_i: L-homoserine:NADP+ oxidoreductase | H(+) + L-aspartate 4-semialdehyde + NADPH <=> L-homoserine zwitterion + NADP(+) | intracellular | 1.1.1.3 | BT_2403 or MetaCyc_GJXV_2445_MONOMER | -
MNXR3047_i: ATP:L-homoserine O-phosphotransferase | H(+) + O-phosphonato-L-homoserine(2-) + ADP <=> ATP + L-homoserine zwitterion | intracellular | 2.7.1.39 | - | -
MNXR3016_i: D-Glycerate:NADP+ 2-oxidoreductase | H(+) + 3-hydroxypyruvate + NADPH <=> D-glycerate + NADP(+) | intracellular | 1.1.1.79, 1.1.1.81, 1.1.1.92 | BT_1207 | -
MNXR2756_i: ATP:(R)-glycerate 3-phosphotransferase | H(+) + 3-phospho-D-glycerate + ADP <=> D-glycerate + ATP | intracellular | 2.7.1.31 | BT_1437 | -
MNXR2769_i: D-Glycerate:NAD+ 2-oxidoreductase | H(+) + NADH(2-) + 3-hydroxypyruvate <=> D-glycerate + NAD(+) | intracellular | 1.1.1.26, 1.1.1.29, 1.1.1.79, 1.1.1.81 | BT_1207 or MetaCyc_GJXV_1227_MONOMER | -
MNXR2757_i: ATP:(R)-glycerate 2-phosphotransferase | H(+) + 2-phospho-D-glycerate + ADP <=> D-glycerate + ATP | intracellular | 2.7.1.165, 2.7.1.31 | MetaCyc_GJXV_1466_MONOMER | -
MNXR4184_i: 3-Phospho-D-glycerate:NAD+ 2-oxidoreductase | H(+) + NADH(2-) + 3-phospho-hydroxypyruvate <=> 3-phospho-D-glycerate + NAD(+) | intracellular | 1.1.1.95 | BT_1152 or MetaCyc_GJXV_1171_MONOMER | -
MNXR4195_i: 2-Phospho-D-glycerate 2,3-phosphomutase | 3-phospho-D-glycerate <=> 2-phospho-D-glycerate | intracellular | 5.4.2.1, 5.4.2.4 | BT_1105 or BT_1660 or BT_2402 or BT_3419 or MetaCyc_GJXV_1124_MONOMER or MetaCyc_GJXV_1692_MONOMER or MetaCyc_GJXV_2444_MONOMER or MetaCyc_GJXV_3484_MONOMER | -
MNXR2572_i: dihydrolipoylprotein:NAD+ oxidoreductase | H(+) + NADH(2-) + lipoylprotein <=> dihydrolipoylprotein + NAD(+) | intracellular | 1.8.1.4 | BT_0309 or BT_3186 | -
MNXR55550_i: S-aminomethyldihydrolipoylprotein:(6S)-tetrahydrofolate aminomethyltransferase (ammonia-forming) | NH4(+) + dihydrolipoylprotein + (6R)-5,10-methylenetetrahydrofolate <=> (6S)-5,6,7,8-tetrahydrofolate + S(8)-aminomethyldihydrolipoylprotein | intracellular | 2.1.2.10 | BT_4584 or BT_0738 | -
MNXR55549_i: glycine:lipoylprotein oxidoreductase (decarboxylating and acceptor-aminomethylating) | CO(2) + S(8)-aminomethyldihydrolipoylprotein <=> glycine + lipoylprotein | intracellular | 1.4.4.2 | BT_1147 | -
MNXR5056_i: L-Allothreonine acetaldehyde-lyase | glycine + acetaldehyde <=> L-allothreonine zwitterion | intracellular | 4.1.2.48, 4.1.2.49, 4.1.2.5 | BT_1815 or MetaCyc_GJXV_1848_MONOMER | -
MNXR2619_i: 5,10-Methylenetetrahydrofolate:glycine hydroxymethyltransferase | (6R)-5,10-methylenetetrahydrofolate + H2O + glycine <=> L-serine + (6S)-5,6,7,8-tetrahydrofolate | intracellular | 2.1.2.1 | BT_0738 or BT_4584 or MetaCyc_GJXV_746_MONOMER | -
MNXR4486_i: O-phospho-L-serine phosphohydrolase | H2O + O-phospho-L-serine <=> L-serine + phosphate | intracellular | 3.1.3.2, 3.1.3.26, 3.1.3.3, 3.1.3.8 | BT_0832 or MetaCyc_GJXV_843_MONOMER | -
MNXR4812_i: L-serine ammonia-lyase | NH4(+) + pyruvate <=> L-serine | intracellular | 4.2.1.13, 4.3.1.15, 4.3.1.17, 4.3.1.19 | BT_4678 or MetaCyc_GJXV_4760_MONOMER | -
MNXR58187_i: CDP-diacylglycerol:L-serine 3-phosphatidyltransferase | H(+) + CMP + 3-sn-phosphatidyl-L-serine <=> a CDP-diacylglycerol + L-serine | intracellular | 2.7.8.8 | BT_2232 or MetaCyc_GJXV_2273_MONOMER | -
MNXR5139_i: L-serine hydro-lyase [adding 1-C-(indol-3-yl)glycerol 3-phosphate; L-tryptophan and glyceraldehyde-3-phosphate-forming] | H2O + D-glyceraldehyde 3-phosphate + L-tryptophan zwitterion <=> L-serine + (1S,2R)-1-C-(indol-3-yl)glycerol 3-phosphate(2-) | intracellular | 4.2.1.20 | BT_0527 or BT_0533 or BT_4664 or MetaCyc_GJXV_529_MONOMER or MetaCyc_GJXV_535_MONOMER or MetaCyc_GJXV_4746_MONOMER | -
MNXR5465_i: L-Serine:glyoxylate aminotransferase | L-serine + glyoxylate <=> glycine + 3-hydroxypyruvate | intracellular | 2.6.1.45 | BT_0738 | -
MNXR5055_i: L-threonine acetaldehyde-lyase (glycine-forming) | glycine + acetaldehyde <=> L-threonine zwitterion | intracellular | 4.1.2.48, 4.1.2.5 | BT_1815 or MetaCyc_GJXV_1848_MONOMER | -
MNXR5064_i: O-phospho-L-homoserine phosphate-lyase (adding water;L-threonine-forming) | O-phosphonato-L-homoserine(2-) + H2O <=> L-threonine zwitterion + phosphate | intracellular | 4.2.3.1, 4.2.99.2 | BT_2401 or MetaCyc_GJXV_2443_MONOMER | -
MNXR5058_i: L-threonine ammonia-lyase (2-oxobutanoate-forming) | NH4(+) + 2-oxobutanoate <=> L-threonine zwitterion | intracellular | 4.3.1.19 | MetaCyc_GJXV_4760_MONOMER | -
MNXR5057_i: L-threonine:NAD+ oxidoreductase | 2 H(+) + NADH(2-) + L-2-amino-3-oxobutanoate <=> L-threonine zwitterion + NAD(+) | intracellular | 1.1.1.103 | MetaCyc_GJXV_1397_MONOMER | -
MNXR2743_i: Acetyl-CoA:glycine C-acetyltransferase | H(+) + CoA + L-2-amino-3-oxobutanoate <=> acetyl-CoA(4-) + glycine | intracellular | 2.3.1.29, 2.3.1.37 | BT_1371 or MetaCyc_GJXV_1398_MONOMER | -
MNXR1363_i: L-serine hydro-lyase (adding homocysteine; L-cystathionine-forming) | H2O + L-cystathionine dizwitterion <=> homocysteine zwitterion + L-serine | intracellular | 4.2.1.22 | MetaCyc_GJXV_1885_MONOMER or MetaCyc_GJXV_3144_MONOMER | -
MNXR949_i: Trimethylaminoacetate:L-homosysteine S-methyltransferase | homocysteine zwitterion + betaine <=> N,N-dimethylglycine zwitterion + L-methionine zwitterion | intracellular | 2.1.1.5 | BT_0180 | -
MNXR32268_i: 3-Phosphoserine:2-oxoglutarate aminotransferase | 2-oxoglutarate + O-phospho-L-serine <=> 3-phospho-hydroxypyruvate + L-glutamate | intracellular | 2.6.1.52 | BT_1153 or MetaCyc_GJXV_1172_MONOMER | -
MNXR1358_i: L-cystathionine cysteine-lyase (deaminating; 2-oxobutanoate-forming) | H2O + L-cystathionine dizwitterion <=> NH4(+) + 2-oxobutanoate + L-cysteine zwitterion | intracellular | 4.4.1.1 | MetaCyc_GJXV_2429_MONOMER | -